Reduced_model_CF_ZeLa_P8_Bio148 (LewisLabUCSD/iCHO3K), a genome-scale metabolic model of an organism or community that the file does not name: subsystems with one or two reactions

1. GAUGE-R00648
   H+ + h2o + o2 + l-methionine <-> ammonium + hydrogen peroxide + 4-methylthio-2-oxobutanoate  (cytosol)
   Genes: LOC100753207 or Znf692 or Il4i1
Subsystem: METHIONINE METABOLISM

1. ribitol 5-phosphate dehydrogenase
   H+ + NADH + d-ribulose 5-phosphate(2-) <-> NAD+ + d-ribitol 5-phosphate  (cytosol)
2. xylitol reductase, EC 1.1.1.21, 1.1.1.307
   NADP+ + xylitol c5h12o5 -> H+ + NADPH + aldehydo-d-xylose  (cytosol)
   Genes: Akr1b1 or Akr1b8
Subsystem: PENTOSE AND GLUCURONATE INTERCONVERSIONS

1. Hyaluronidase
   4 h2o + hyaluronan -> 2 n-acetyl-d-glucosamine + 2 d-glucuronate  (lysosome)
   Genes: Hyal4 or Hyal3 or Hyal2 or Hyal1
2. Hyaluronidase, extracellular
   4 h2o + hyaluronan -> 2 n-acetyl-d-glucosamine + 2 d-glucuronate  (extracellular space)
   Genes: Hyal4 or Hyal3 or Hyal2 or Hyal1
Subsystem: GLYCAN AND GLYCOSAMINOGLYCAN METABOLISM

1. thiamine-triphosphatase, EC 3.6.1.28
   h2o + thiamin triphosphate c12h16n4o10p3s -> H+ + phosphate + thiamine diphosphate  (cytosol)
   Genes: Thtpa
2. thiamine-diphosphate kinase, EC 2.7.4.15, 2.7.6.2
   atp c10h12n5o13p3 + thiamine diphosphate -> adp c10h12n5o10p2 + thiamin triphosphate c12h16n4o10p3s  (cytosol)
Subsystem: THIAMINE METABOLISM

1. dehydroascorbate reductase
   NADPH + dehydroascorbate -> NADP+ + l-ascorbate  (cytosol)
   Genes: Glrx or Glrx2 or Gsto1
2. Glutathione dehydrogenase (dehydroascorbate reductase), EC 1.8.5.1
   2 reduced glutathione + dehydroascorbate -> oxidized glutathione + l-ascorbate  (cytosol)
   Genes: Gsto1
Subsystem: ASCORBATE AND ALDARATE METABOLISM

1. GapFill-R04681
   NAD+ + estriol c <-> H+ + NADH + 16alpha-hydroxyestrone  (cytosol)
   Genes: Hsd17b1 or Hsd17b12 or Hsd17b2 or LOC100762147 or Hsd17b8 or Hsd17b7
2. RE2235, EC 1.14.13.-, 1.14.14.1
   H+ + o2 + NADPH + estrone cytosol -> h2o + NADP+ + 16alpha-hydroxyestrone  (cytosol)
   Genes: LOC100751269
Subsystem: ANDROGEN AND ESTROGEN SYNTHESIS AND METABOLISM

1. N-(omega)-Hydroxyarginine,NADPH:oxygen oxidoreductase (nitric-oxide-forming)
   o2 + 2 n-(omega)-hydroxyarginine <-> 2 l-citrulline + 2 nitric oxide  (cytosol)
   Genes: LOC100752211 or LOC103158988 or LOC100773531
Subsystem: AMINO ACID DERIVATIVE

1. 3-mercaptopyruvate sulfurtransferase
   H+ + sulfite + mercaptopyruvate -> pyruvate + hydroxidodioxidosulfidosulfate(1-)  (cytosol)
   Genes: Mpst
Subsystem: CYSTEINE METABOLISM

1. GapFill-R03599
   ferrocytochrome c [mitochondrion] + selenocysteine [cytosol] <-> l-alanine [cytosol] + ferricytochrome c [mitochondrion] + selenide [cytosol]
2. selenocysteine lyase
   pyridoxine 5'-phosphate + selenocysteine -> H+ + l-alanine + pyridoxal 5'-phosphate + selenide  (cytosol)
   Genes: Scly
Subsystem: SELENOAMINO ACID METABOLISM

1. Fatty acid omega-hydroxylase
   H+ + o2 + NADPH + dodecanoate (n-c12:0) -> h2o + NADP+ + omega hydroxy dodecanoate (n-c12:0)  (cytosol)
   Genes: (LOC100767149 or LOC100767921 or LOC100768211 or LOC100768783 or LOC100769255 or LOC100755384 or LOC100773614 or LOC100750743) and Por
2. Fatty acid omega-hydroxylase
   H+ + o2 + NADPH + tetradecanoate (n-c14:0) -> h2o + NADP+ + omega hydroxy tetradecanoate (n-c14:0)  (cytosol)
   Genes: LOC100767149 or LOC100767921 or LOC100768211 or LOC100768783 or LOC100750743
Subsystem: CYTOCHROME METABOLISM

1. Protein Degradation
   349 atp c10h12n5o13p3 + 349 h2o + apotransferin -> 27 l-argininium(1+) + 45 l-aspartate(1-) + 34 l-asparagine + 17 l-glutamine + 42 l-glutamate(1-) + 61 l-alanine + 349 phosphate + 32 l-proline + 10 l-methionine + 19 l-histidine + 349 adp c10h12n5o10p2 + 41 l-serine + 52 glycine + 30 l-threonine + 40 l-cysteine + 15 l-isoleucine + 65 l-leucine + 58 l-lysinium(1+) + 28 l-phenylalanine + 8 l-tryptophan + 26 l-tyrosine + 48 l-valine  (cytosol)
2. Protein Degradation
   43 h2o + 43 atp c10h12n5o13p3 + mitoapo-acp -> 3 l-alanine + 3 glycine + l-asparagine + 13 l-aspartate(1-) + 9 l-glutamate(1-) + l-argininium(1+) + 5 l-proline + 43 adp c10h12n5o10p2 + 43 phosphate + 3 l-glutamine + 3 l-serine + l-threonine + l-cysteine + 5 l-methionine + 3 l-phenylalanine + 4 l-tyrosine + 8 l-isoleucine + 10 l-leucine + 7 l-lysinium(1+) + 6 l-valine + l-histidine  (mitochondrion)
Subsystem: PROTEIN DEGRADATION

1. Beta oxidation of long chain fatty acid (odd chain)
   h2o + CoA + NAD+ + FAD + pentadecanoyl coenzyme a -> acetyl-coa + H+ + NADH + FADH2 + c13:0 fatty acyl-coa  (mitochondrion)
   Genes: Acadvl and Hadha and Hadhb
Subsystem: FATTY ACID OXIDATION